Pathway: Biosynthesis of nucleotide sugars - Klebsiella pneumoniae CG43
KEGG pathway kpi01250
Organism: Klebsiella pneumoniae CG43 (Prokaryotes > Bacteria > Enterobacteria > Klebsiella)
Projected from a reference pathway through KEGG orthologs, so not all of it need apply to this organism.
Class: Pathway map

[UDP-MurNAc biosynthesis, Fru-6P => UDP-MurNAc (module M00995, complete in this genome)]
(1) D-Fructose 6-phosphate => D-Glucosamine 6-phosphate. L-Glutamine + D-Fructose 6-phosphate <=> L-Glutamate + D-Glucosamine 6-phosphate (R00768, EC 2.6.1.16). Catalysed by glutamine---fructose-6-phosphate transaminase (isomerizing): D364_21095.
(2) D-Glucosamine 6-phosphate => alpha-D-Glucosamine 1-phosphate. alpha-D-Glucosamine 1-phosphate <=> D-Glucosamine 6-phosphate (R02060, EC 5.4.2.10). Catalysed by phosphoglucosamine mutase: glmM (D364_18410).
(3) alpha-D-Glucosamine 1-phosphate => N-Acetyl-alpha-D-glucosamine 1-phosphate. Acetyl-CoA + alpha-D-Glucosamine 1-phosphate <=> CoA + N-Acetyl-alpha-D-glucosamine 1-phosphate (R05332, EC 2.3.1.157). Catalysed by bifunctional UDP-N-acetylglucosamine pyrophosphorylase / glucosamine-1-phosphate N-acetyltransferase: glmU (D364_21100).
(4) N-Acetyl-alpha-D-glucosamine 1-phosphate => UDP-N-acetyl-alpha-D-glucosamine. UTP + N-Acetyl-alpha-D-glucosamine 1-phosphate <=> Diphosphate + UDP-N-acetyl-alpha-D-glucosamine (R00416, EC 2.7.7.23). Catalysed by bifunctional UDP-N-acetylglucosamine pyrophosphorylase / glucosamine-1-phosphate N-acetyltransferase: glmU.
(5) UDP-N-acetyl-alpha-D-glucosamine => UDP-N-acetyl-3-(1-carboxyvinyl)-D-glucosamine. Phosphoenolpyruvate + UDP-N-acetyl-alpha-D-glucosamine <=> UDP-N-acetyl-3-(1-carboxyvinyl)-D-glucosamine + Orthophosphate (R00660, EC 2.5.1.7). Catalysed by UDP-N-acetylglucosamine 1-carboxyvinyltransferase: D364_18475.
(6) UDP-N-acetyl-3-(1-carboxyvinyl)-D-glucosamine => UDP-N-acetylmuramate. UDP-N-acetylmuramate + NAD+ <=> UDP-N-acetyl-3-(1-carboxyvinyl)-D-glucosamine + NADH + H+ (R03191, EC 1.3.1.98). Catalysed by UDP-N-acetylmuramate dehydrogenase: murB (D364_22160). Alternatively: UDP-N-acetylmuramate + NADP+ <=> UDP-N-acetyl-3-(1-carboxyvinyl)-D-glucosamine + NADPH + H+ (R03192, EC 1.3.1.98). Catalysed by UDP-N-acetylmuramate dehydrogenase: murB.

[ADP-LDmanHep biosynthesis, sedoheptulose-7P => ADP-LDmanHep (module M00064, complete in this genome)]
(1) Sedoheptulose 7-phosphate <=> D-glycero-beta-D-manno-Heptose 7-phosphate (R05645, EC 5.3.1.28). Catalysed by D-sedoheptulose 7-phosphate isomerase: gmhA (D364_01150).
(2) D-glycero-beta-D-manno-Heptose 7-phosphate => D-glycero-beta-D-manno-Heptose 1,7-bisphosphate. ATP + D-glycero-beta-D-manno-Heptose 7-phosphate <=> ADP + D-glycero-beta-D-manno-Heptose 1,7-bisphosphate (R05646, EC 2.7.1.167). Catalysed by D-beta-D-heptose 7-phosphate kinase / D-beta-D-heptose 1-phosphate adenosyltransferase: D364_17800.
(3) D-glycero-beta-D-manno-Heptose 1,7-bisphosphate => D-glycero-beta-D-manno-Heptose 1-phosphate. D-glycero-beta-D-manno-Heptose 1,7-bisphosphate + H2O <=> D-glycero-beta-D-manno-Heptose 1-phosphate + Orthophosphate (R05647, EC 3.1.3.82). Catalysed by D-glycero-D-manno-heptose 1,7-bisphosphate phosphatase: D364_01035.
(4) D-glycero-beta-D-manno-Heptose 1-phosphate => ADP-D-glycero-beta-D-manno-heptose. ATP + D-glycero-beta-D-manno-Heptose 1-phosphate <=> Diphosphate + ADP-D-glycero-beta-D-manno-heptose (R05644, EC 2.7.7.70). Catalysed by D-beta-D-heptose 7-phosphate kinase / D-beta-D-heptose 1-phosphate adenosyltransferase: D364_17800.
(5) ADP-D-glycero-beta-D-manno-heptose <=> ADP-L-glycero-beta-D-manno-heptose (R05176, EC 5.1.3.20). Catalysed by ADP-L-glycero-D-manno-heptose 6-epimerase: rfaD (D364_20255).

[CMP-KDO biosynthesis, ribulose-5P => CMP-KDO (module M00063, complete in this genome)]
(1) D-Ribulose 5-phosphate => D-Arabinose 5-phosphate. D-Arabinose 5-phosphate <=> D-Ribulose 5-phosphate (R01530, EC 5.3.1.13). Catalysed by arabinose-5-phosphate isomerase: D364_18515.
(2) D-Arabinose 5-phosphate => 3-Deoxy-D-manno-octulosonate 8-phosphate. 3-Deoxy-D-manno-octulosonate 8-phosphate + Orthophosphate <=> Phosphoenolpyruvate + D-Arabinose 5-phosphate + H2O (R03254, EC 2.5.1.55). Catalysed by 2-dehydro-3-deoxyphosphooctonate aldolase (KDO 8-P synthase): D364_11410.
(3) 3-Deoxy-D-manno-octulosonate 8-phosphate => 3-Deoxy-D-manno-octulosonate. 3-Deoxy-D-manno-octulosonate 8-phosphate + H2O <=> 3-Deoxy-D-manno-octulosonate + Orthophosphate (R03350, EC 3.1.3.45). Catalysed by 3-deoxy-D-manno-octulosonate 8-phosphate phosphatase (KDO 8-P phosphatase): D364_18520.
(4) 3-Deoxy-D-manno-octulosonate => CMP-3-deoxy-D-manno-octulosonate. CTP + 3-Deoxy-D-manno-octulosonate <=> Diphosphate + CMP-3-deoxy-D-manno-octulosonate (R03351, EC 2.7.7.38). Catalysed by 3-deoxy-manno-octulosonate cytidylyltransferase (CMP-KDO synthetase): D364_04950.

[Und-P-alpha-L-Ara4N biosynthesis, UDP-Glc => UDP-L-Ara4FN => Und-P-alpha-L-Ara4N (module M00761, complete in this genome)]
(1) UDP-glucose => UDP-glucuronate. UDP-glucose + H2O + 2 NAD+ <=> UDP-glucuronate + 2 NADH + 2 H+ (R00286, EC 1.1.1.22). Catalysed by UDPglucose 6-dehydrogenase: D364_12730.
(2) UDP-glucuronate => UDP-L-Ara4O. UDP-glucuronate + NAD+ <=> UDP-L-Ara4O + CO2 + NADH + H+ (R07658, EC 1.1.1.305). Catalysed by UDP-4-amino-4-deoxy-L-arabinose formyltransferase / UDP-glucuronic acid dehydrogenase (UDP-4-keto-hexauronic acid decarboxylating): D364_19670.
(3) UDP-L-Ara4O => UDP-L-Ara4N. UDP-L-Ara4O + L-Glutamate <=> UDP-L-Ara4N + 2-Oxoglutarate (R07659, EC 2.6.1.87). Catalysed by UDP-4-amino-4-deoxy-L-arabinose-oxoglutarate aminotransferase: D364_19680.
(4) UDP-L-Ara4N => UDP-L-Ara4FN. 10-Formyltetrahydrofolate + UDP-L-Ara4N <=> Tetrahydrofolate + UDP-L-Ara4FN (R07660, EC 2.1.2.13). Catalysed by UDP-4-amino-4-deoxy-L-arabinose formyltransferase / UDP-glucuronic acid dehydrogenase (UDP-4-keto-hexauronic acid decarboxylating): D364_19670.
(5) UDP-L-Ara4FN => Undecaprenyl phosphate alpha-L-Ara4FN. UDP-L-Ara4FN + di-trans,poly-cis-Undecaprenyl phosphate <=> Undecaprenyl phosphate alpha-L-Ara4FN + UDP (R07661, EC 2.4.2.53). Catalysed by undecaprenyl-phosphate 4-deoxy-4-formamido-L-arabinose transferase: D364_19675.
(6) Undecaprenyl phosphate alpha-L-Ara4FN => Undecaprenyl phosphate alpha-L-Ara4N. Undecaprenyl phosphate alpha-L-Ara4FN + H2O <=> Undecaprenyl phosphate alpha-L-Ara4N + Formate (R07662, EC 3.5.1.-). Catalysed by undecaprenyl phosphate-alpha-L-ara4FN deformylase: D364_19665.

[dTDP-D-Fuc4NAc biosynthesis, Glc-1P => dTDP-D-Fuc4NAc (module M01025, complete in this genome)]
(1) D-Glucose 1-phosphate => dTDP-glucose. dTTP + D-Glucose 1-phosphate <=> Diphosphate + dTDP-glucose (R02328, EC 2.7.7.24). Catalysed by glucose-1-phosphate thymidylyltransferase: D364_21850.
(2) dTDP-glucose => dTDP-4-oxo-6-deoxy-D-glucose. dTDP-glucose <=> dTDP-4-oxo-6-deoxy-D-glucose + H2O (R06513, EC 4.2.1.46). Catalysed by dTDP-glucose 4,6-dehydratase: D364_21845.
(3) dTDP-4-oxo-6-deoxy-D-glucose => dTDP-4-amino-4,6-dideoxy-D-galactose. dTDP-4-amino-4,6-dideoxy-D-galactose + 2-Oxoglutarate <=> dTDP-4-oxo-6-deoxy-D-glucose + L-Glutamate (R04438, EC 2.6.1.59). Catalysed by dTDP-4-amino-4,6-dideoxygalactose transaminase: D364_21860.
(4) dTDP-4-amino-4,6-dideoxy-D-galactose => dTDP-4-acetamido-4,6-dideoxy-alpha-D-galactose. Acetyl-CoA + dTDP-4-amino-4,6-dideoxy-D-galactose <=> CoA + dTDP-4-acetamido-4,6-dideoxy-alpha-D-galactose (R10142, EC 2.3.1.210). Catalysed by dTDP-4-amino-4,6-dideoxy-D-galactose acyltransferase: D364_21855.

[UDP-Glc biosynthesis, Glc => UDP-Glc (module M00549, complete in this genome)]
(1) alpha-D-Glucose => alpha-D-Glucose 6-phosphate. ATP + alpha-D-Glucose <=> ADP + alpha-D-Glucose 6-phosphate (R01786, EC 2.7.1.2). Catalysed by glucokinase: glk (D364_13950).
(2) alpha-D-Glucose 6-phosphate => D-Glucose 1-phosphate. D-Glucose 1-phosphate <=> alpha-D-Glucose 6-phosphate (R00959, EC 5.4.2.2). Catalysed by phosphoglucomutase: D364_03715.
(3) D-Glucose 1-phosphate => UDP-glucose. UTP + D-Glucose 1-phosphate <=> Diphosphate + UDP-glucose (R00289, EC 2.7.7.9). Catalysed by UTP--glucose-1-phosphate uridylyltransferase: D364_11270, D364_12820.

[GDP-Man biosynthesis, Fru-6P => GDP-Man (module M01000, complete in this genome)]
(1) D-Fructose 6-phosphate <=> D-Mannose 6-phosphate. D-Mannose 6-phosphate <=> D-Fructose 6-phosphate (R00772, EC 5.3.1.8). Catalysed by mannose-6-phosphate isomerase: D364_07435.
(2) D-Mannose 6-phosphate <=> D-Mannose 1-phosphate (R01818, EC 5.4.2.8). Catalysed by phosphomannomutase: D364_12735.
(3) D-Mannose 1-phosphate => GDP-mannose. GTP + D-Mannose 1-phosphate <=> Diphosphate + GDP-mannose (R00885, EC 2.7.7.13). Catalysed by mannose-1-phosphate guanylyltransferase: cpsB (D364_12740).

[UDP-Gal biosynthesis, Gal => UDP-Gal (module M00554, complete in this genome)]
(1) alpha-D-Galactose => alpha-D-Galactose 1-phosphate. ATP + alpha-D-Galactose <=> ADP + alpha-D-Galactose 1-phosphate (R01092, EC 2.7.1.6). Catalysed by galactokinase: D364_03985.
(2) alpha-D-Galactose 1-phosphate => UDP-alpha-D-galactose. UDP-glucose + alpha-D-Galactose 1-phosphate <=> D-Glucose 1-phosphate + UDP-alpha-D-galactose (R00955, EC 2.7.7.12). Catalysed by UDPglucose--hexose-1-phosphate uridylyltransferase: D364_03990.

[UDP-ManNAcA biosynthesis, UDP-GlcNAc => UDP-ManNAcA (module M01014, complete in this genome)]
(1) UDP-N-acetyl-alpha-D-glucosamine <=> UDP-N-acetyl-D-mannosamine (R00420, EC 5.1.3.14). Catalysed by UDP-N-acetylglucosamine 2-epimerase (non-hydrolysing): D364_21835.
(2) UDP-N-acetyl-D-mannosamine => UDP-N-acetyl-D-mannosaminouronate. UDP-N-acetyl-D-mannosamine + 2 NAD+ + H2O <=> UDP-N-acetyl-D-mannosaminouronate + 2 NADH + 2 H+ (R03317, EC 1.1.1.336). Catalysed by UDP-N-acetyl-D-mannosaminuronic acid dehydrogenase: wecC (D364_21840).

[UDP-Galf biosynthesis, UDP-Glc => UDP-Galf (module M01004, complete in this genome)]
(1) UDP-glucose <=> UDP-alpha-D-galactose (R00291, EC 5.1.3.2). Catalysed by UDP-glucose 4-epimerase: D364_03995.
(2) UDP-alpha-D-galactose <=> UDP-alpha-D-galactofuranose (R00505, EC 5.4.99.9). Catalysed by UDP-galactopyranose mutase: D364_12695.

[GDP-DDmanHep biosynthesis, sedoheptulose-7P => GDP-DDmanHep (module M01028, partly present)]
(1) Sedoheptulose 7-phosphate <=> D-glycero-alpha-D-manno-Heptose 7-phosphate (R09769, EC 5.3.1.28). Catalysed by D-sedoheptulose 7-phosphate isomerase: gmhA.
(2) D-glycero-alpha-D-manno-Heptose 7-phosphate => D-glycero-alpha-D-manno-Heptose 1,7-bisphosphate. Reaction R09770. No gene is listed for this step.
(3) D-glycero-alpha-D-manno-Heptose 1,7-bisphosphate => D-glycero-alpha-D-manno-Heptose 1-phosphate. D-glycero-alpha-D-manno-Heptose 1,7-bisphosphate + H2O <=> D-glycero-alpha-D-manno-Heptose 1-phosphate + Orthophosphate (R09771, EC 3.1.3.83). Catalysed by D-glycero-D-manno-heptose 1,7-bisphosphate phosphatase: D364_01035.
(4) D-glycero-alpha-D-manno-Heptose 1-phosphate => GDP-D-glycero-alpha-D-manno-heptose. Reaction R09772. No gene is listed for this step.

[Further reactions]
  1,6-Anhydro-N-acetyl-beta-muramate => N-Acetylmuramic acid 6-phosphate. ATP + 1,6-Anhydro-N-acetyl-beta-muramate + H2O <=> ADP + N-Acetylmuramic acid 6-phosphate (R12755, EC 2.7.1.170). Catalysed by anhydro-N-acetylmuramic acid kinase: anmK (D364_10160).
  UDP-glucuronate <=> UDP-D-galacturonate (R01385, EC 5.1.3.6). Catalysed by UDP-glucuronate 4-epimerase: D364_12720.
  D-Glucose 1-phosphate => ADP-glucose. ATP + D-Glucose 1-phosphate <=> Diphosphate + ADP-glucose (R00948, EC 2.7.7.27). Catalysed by glucose-1-phosphate adenylyltransferase: glgC (D364_19425).
  alpha-D-Glucose 6-phosphate <=> D-Fructose 6-phosphate (R13199, EC 5.3.1.9). Catalysed by glucose-6-phosphate isomerase: pgi (D364_22475).
  UDP-L-arabinose <=> UDP-L-arabinofuranose (R09009, EC 5.4.99.9). Catalysed by UDP-galactopyranose mutase: D364_12695.
  D-Fructose => D-Fructose 6-phosphate. ATP + D-Fructose <=> ADP + D-Fructose 6-phosphate (R00760, EC 2.7.1.4). Catalysed by fructokinase: D364_01715, D364_02655, D364_15680.

[Modules complete in this genome]
  CMP-KDO biosynthesis, ribulose-5P => CMP-KDO (M00063)
  ADP-LDmanHep biosynthesis, sedoheptulose-7P => ADP-LDmanHep (M00064)
  UDP-Glc biosynthesis, Glc => UDP-Glc (M00549)
  Und-P-alpha-L-Ara4N biosynthesis, UDP-Glc => UDP-L-Ara4FN => Und-P-alpha-L-Ara4N (M00761)
  UDP-Gal biosynthesis, Gal => UDP-Gal (M00554)
  UDP-GlcNAc biosynthesis, prokaryotes, Fru-6P => UDP-GlcNAc (M00909)
  UDP-MurNAc biosynthesis, Fru-6P => UDP-MurNAc (M00995)
  UDP-GlcA/GalA biosynthesis, UDP-Glc => UDP-GlcA => UDP-GalA (M00999)
  UDP-ManNAcA biosynthesis, UDP-GlcNAc => UDP-ManNAcA (M01014)
  UDP-Galf biosynthesis, UDP-Glc => UDP-Galf (M01004)
  dTDP-D-Fuc4NAc biosynthesis, Glc-1P => dTDP-D-Fuc4NAc (M01025)
  GDP-Man biosynthesis, Fru-6P => GDP-Man (M01000)
